halo_metacyc_kegg (Halo-GEM): partial TCA cycle (obligate autotrophs)
Organism: an organism that the file does not name
10 reactions and 15 genes.

- hydrogencarbonate + phosphoenolpyruvate → oxaloacetate + phosphate in the system. phosphoenolpyruvate carboxylase (EC 4.1.1.31), encoded by TD01GL002218.
- acetyl-CoA + oxaloacetate + H2O → citrate + CoA + H+ in the system. citrate synthase (EC 2.3.3.16, 2.3.3.1), encoded by TD01GL001053.
- citrate ⇌ cis-aconitate + H2O in the system. citrate dehydratase;aconitase;aconitate hydratase;citrate hydro-lyase;citrate hydro-lyase (cis-aconitate-forming);Cytoplasmic aconitate hydratase, encoded by TD01GL001250 or TD01GL003213.
- cis-aconitate + H2O ⇌ D-threo-isocitrate in the system. D-threo-isocitrate hydro-lyase (cis-aconitate-forming);aconitate hydratase;aconitase, encoded by TD01GL003213.
- NADP+ + D-threo-isocitrate ⇌ 2-oxoglutarate + CO2 + NADPH in the system. NADP+-dependent isocitrate dehydrogenase;NADP-dependent isocitrate dehydrogenase (EC 1.1.1.42), encoded by TD01GL001107.
- L-glutamate + NADP+ + H2O ⇌ 2-oxoglutarate + ammonium + NADPH + H+ in the system. glutamate dehydrogenase (NADP-dependent);glutamate dehydrogenase 1 (NADP-dependent);L-glutamate:NADP+ oxidoreductase (deaminating);glutamate dehydrogenase 2 (NADP-dependent) (EC 1.4.1.4), encoded by TD01GL000729 or TD01GL000730 or TD01GL002480.
- 2-oxoglutarate + L-aspartate ⇌ L-glutamate + oxaloacetate in the system. aspartate aminotransferase;aspartate transaminase (EC 2.6.1.1), encoded by TD01GL000380 or TD01GL001646.
- (S)-malate + NAD+ ⇌ NADH + oxaloacetate + H+ in the system. malate dehydrogenase;malate dehydrogenase (NAD-linked);malate dehydrogenase (NAD) (EC 1.1.1.37), encoded by TD01GL002551.
- (S)-malate ⇌ fumarate + H2O in the system. fumarase;fumarase B;fumarate hydratase;fumarase C;fumarase A (EC 4.2.1.2), encoded by TD01GL001658 or TD01GL001890.
- ATP + CoA + succinate ⇌ ADP + phosphate + succinyl-CoA in the system. succinyl-CoA synthetase;succinyl-CoA ligase;succinate-CoA ligase;succinyl-CoA synthetase (ADP-forming);Succinyl-CoA ligase (EC 6.2.1.5), encoded by TD01GL001061 or TD01GL001062.